One subsystem of Genome-scale model of Yarrowia lipolytica W29 (yhong075-sketch/iyali26_gem), a genome-scale metabolic model of Yarrowia lipolytica: 41 reactions and 21 genes.

reaction | equation | compartment | EC | gene rule | PMID
acyl-CoA:sterol acyltransferase (oleoyl-CoA:episterol), ER membrane | oleoyl-CoA + episterol <-> CoA + episteryl oleate | endosomal membrane | 2.3.1.26 | YALI1_F09747g | -
acyl-CoA:sterol acyltransferase (oleoyl-CoA:ergosterol), ER membrane | oleoyl-CoA + ergosterol <-> CoA + ergosteryl oleate | endosomal membrane | 2.3.1.26 | YALI1_F09747g | -
acyl-CoA:sterol acyltransferase (oleoyl-CoA:fecosterol), ER membrane | oleoyl-CoA + fecosterol <-> CoA + fecosteryl oleate | endosomal membrane | 2.3.1.26 | YALI1_F09747g | -
acyl-CoA:sterol acyltransferase (oleoyl-CoA:lanosterol), ER membrane | oleoyl-CoA + lanosterol <-> CoA + lanosteryl oleate | endosomal membrane | 2.3.1.26 | YALI1_F09747g | -
acyl-CoA:sterol acyltransferase (oleoyl-CoA:zymosterol), ER membrane | oleoyl-CoA + zymosterol <-> CoA + zymosteryl oleate | endosomal membrane | 2.3.1.26 | YALI1_F09747g | -
acyl-CoA:sterol acyltransferase (palmitoleoyl-CoA:episterol), ER membrane | episterol + palmitoleoyl-CoA <-> CoA + episteryl palmitoleate | endosomal membrane | 2.3.1.26 | YALI1_F09747g | -
acyl-CoA:sterol acyltransferase (palmitoleoyl-CoA:ergosterol), ER membrane | ergosterol + palmitoleoyl-CoA <-> CoA + ergosteryl palmitoleate | endosomal membrane | 2.3.1.26 | YALI1_F09747g | -
acyl-CoA:sterol acyltransferase (palmitoleoyl-CoA:fecosterol), ER membrane | fecosterol + palmitoleoyl-CoA <-> CoA + fecosteryl palmitoleate | endosomal membrane | 2.3.1.26 | YALI1_F09747g | -
acyl-CoA:sterol acyltransferase (palmitoleoyl-CoA:lanosterol), ER membrane | lanosterol + palmitoleoyl-CoA <-> CoA + lanosteryl palmitoleate | endosomal membrane | 2.3.1.26 | YALI1_F09747g | -
acyl-CoA:sterol acyltransferase (palmitoleoyl-CoA:zymosterol), ER membrane | zymosterol + palmitoleoyl-CoA <-> CoA + zymosteryl palmitoleate | endosomal membrane | 2.3.1.26 | YALI1_F09747g | -
C-s24 sterol reductase | H+_p+1 + NADPH + ergosta-5,7,22,24(28)-tetraen-3beta-ol -> NADP(+)_C21H28N7O17P3 + ergosterol | endoplasmic reticulum | 1.3.1.71 | YALI1_D24361g | -
lanosterol synthase | (S)-2,3-epoxysqualene -> lanosterol | cytoplasm | 5.4.99.7, 5.4.99.- | YALI1_F06787g | -
cytochrome P450 lanosterol 14-alpha-demethylase (NADP) | 3 H+_p+1 + 3 NADPH + 3 oxygen + lanosterol -> 4 H2O + formate + 3 NADP(+)_C21H28N7O17P3 + 4,4-dimethyl-5alpha-cholesta-8,14,24-trien-3beta-ol | cytoplasm | 1.14.13.70, 1.14.14.154, 1.6.2.2, 1.6.2.4 | YALI1_D05474g and YALI1_B07094g and (COBRAProtein214 or COBRAProtein213) and YALI1_D15063g | -
C-14 sterol reductase | H+_p+1 + NADPH + 4,4-dimethyl-5alpha-cholesta-8,14,24-trien-3beta-ol -> NADP(+)_C21H28N7O17P3 + 14-demethyllanosterol | cytoplasm | 1.3.1.70 | COBRAProtein211 | -
C-4 sterol methyl oxidase (4,4-dimethylzymosterol) | 3 H+_p+1 + 3 NADPH + 3 oxygen + 14-demethyllanosterol -> 4 H2O + 3 NADP(+)_C21H28N7O17P3 + 4beta-methylzymosterol-4alpha-carboxylic acid | cytoplasm | 1.14.13.72 | YALI1_F14958g | -
C-3 sterol dehydrogenase (4-methylzymosterol) | NADP(+)_C21H28N7O17P3 + 4beta-methylzymosterol-4alpha-carboxylic acid -> H+_p+1 + NADPH + CO2 + 3-dehydro-4-methylzymosterol | cytoplasm | 1.1.1.170 | YALI1_C30514g | -
C-22 sterol desaturase (NADP) | H+_p+1 + NADPH + oxygen + ergosta-5,7,24(28)-trien-3beta-ol -> 2 H2O + NADP(+)_C21H28N7O17P3 + ergosta-5,7,22,24(28)-tetraen-3beta-ol | cytoplasm | 1.14.19.41, 1.6.2.2 | (COBRAProtein214 or COBRAProtein213) and YALI1_A18344g and YALI1_D15063g | -
C-3 sterol dehydrogenase | NADP(+)_C21H28N7O17P3 + zymosterol intermediate 1c -> H+_p+1 + NADPH + CO2 + zymosterol intermediate 2 | cytoplasm | 1.1.1.170 | YALI1_C30514g | -
C-3 sterol keto reductase (4-methylzymosterol) | H+_p+1 + NADPH + 3-dehydro-4-methylzymosterol -> NADP(+)_C21H28N7O17P3 + 4alpha-methylzymosterol | cytoplasm | 1.1.1.270 | COBRAProtein217 | -
C-4 methyl sterol oxidase | H+_p+1 + NADPH + oxygen + 4alpha-methylzymosterol -> H2O + NADP(+)_C21H28N7O17P3 + zymosterol intermediate 1a | cytoplasm | 1.14.13.72 | YALI1_F14958g | -
C-4 methyl sterol oxidase | H+_p+1 + NADPH + oxygen + zymosterol intermediate 1a -> 2 H2O + NADP(+)_C21H28N7O17P3 + zymosterol intermediate 1b | cytoplasm | 1.14.13.72 | YALI1_F14958g | -
C-4 methyl sterol oxidase | H+_p+1 + NADPH + oxygen + zymosterol intermediate 1b -> H2O + NADP(+)_C21H28N7O17P3 + zymosterol intermediate 1c | cytoplasm | 1.14.13.72 | YALI1_F14958g | -
C-3 sterol keto reductase (zymosterol) | H+_p+1 + NADPH + zymosterol intermediate 2 -> NADP(+)_C21H28N7O17P3 + zymosterol | cytoplasm | 1.1.1.270 | COBRAProtein217 | -
S-adenosyl-methionine delta-24-sterol-c-methyltransferase | S-adenosyl-L-methionine + zymosterol -> S-adenosyl-L-homocysteine + fecosterol + H+_p+1 | cytoplasm | 2.1.1.41 | COBRAProtein613 | -
C-5 sterol desaturase | H+_p+1 + NADPH + oxygen + episterol -> 2 H2O + NADP(+)_C21H28N7O17P3 + ergosta-5,7,24(28)-trien-3beta-ol | cytoplasm | 1.14.21.6 | YALI1_D26496g | -
squalene synthase | 7 H+_p+1 + NADPH + 2 farnesyl diphosphate -> NADP(+)_C21H28N7O17P3 + 2 diphosphate + squalene | cytoplasm | 2.5.1.21 | COBRAProtein627 | -
C-8 sterol isomerase | fecosterol -> episterol | cytoplasm | 5.-.-.- | YALI1_B22375g or YALI1_E38034g | -
squalene epoxidase (NAD) | oxygen + NADH + squalene -> H2O + (S)-2,3-epoxysqualene + NAD | endoplasmic reticulum | 1.14.13.132, 1.14.14.17, 1.6.2.2 | YALI1_E18961g and (COBRAProtein214 or COBRAProtein213) and YALI1_D15063g | -
squalene epoxidase (NADP) | H+_p+1 + NADPH + oxygen + squalene -> NADP(+)_C21H28N7O17P3 + H2O + (S)-2,3-epoxysqualene | endoplasmic reticulum | 1.14.13.132, 1.14.14.17 | YALI1_E18961g | -
ergosteryl ester hydrolase (16:1), lipid particle | ergosteryl palmitoleate + H2O -> ergosterol + palmitoleate | lipid particle | - | YALI1_E37982g or COBRAProtein895 | -
ergosteryl ester hydrolase (18:1), lipid particle | H2O + ergosteryl oleate -> ergosterol + oleate | lipid particle | - | YALI1_E37982g or COBRAProtein895 | -
episteryl ester hydrolase (16:1), lipid particle | H2O + episteryl palmitoleate -> palmitoleate + episterol | lipid particle | - | COBRAProtein895 | -
episteryl ester hydrolase (18:1), lipid particle | H2O + episteryl oleate -> oleate + episterol | lipid particle | - | COBRAProtein895 | -
fecosteryl ester hydrolase (16:1), lipid particle | H2O + fecosteryl palmitoleate -> palmitoleate + fecosterol | lipid particle | - | COBRAProtein895 | -
fecosteryl ester hydrolase (18:1), lipid particle | H2O + fecosteryl oleate -> oleate + fecosterol | lipid particle | - | COBRAProtein895 | -
lanosteryl ester hydrolase (16:1), lipid particle | H2O + lanosteryl palmitoleate -> palmitoleate + lanosterol | lipid particle | - | COBRAProtein895 | -
lanosteryl ester hydrolase (18:1), lipid particle | H2O + lanosteryl oleate -> oleate + lanosterol | lipid particle | - | COBRAProtein895 | -
zymosteryl ester hydrolase (16:1), lipid particle | H2O + zymosteryl palmitoleate -> palmitoleate + zymosterol | lipid particle | - | COBRAProtein895 | -
zymosteryl ester hydrolase (18:1), lipid particle | H2O + zymosteryl oleate -> oleate + zymosterol | lipid particle | - | COBRAProtein895 | -
zymosteryl ester hydrolase (16:1), cell envelope | H2O + zymosteryl palmitoleate -> zymosterol + palmitoleate | endosome | - | COBRAProtein895 | -
zymosteryl ester hydrolase (18:1), cell envelope | H2O + zymosteryl oleate -> zymosterol + oleate | endosome | - | COBRAProtein895 | -

Genes: YALI1_F09747g, COBRAProtein211, COBRAProtein214, COBRAProtein213, YALI1_A18344g, YALI1_D15063g, YALI1_C30514g, COBRAProtein217, YALI1_F14958g, YALI1_D26496g, YALI1_B22375g, YALI1_E38034g, YALI1_D24361g, YALI1_D05474g, YALI1_B07094g, YALI1_F06787g, COBRAProtein613, YALI1_E18961g, COBRAProtein627, YALI1_E37982g, COBRAProtein895

Subsystem: Steroid biosynthesis